Cardiolipin Biosynthesis CL(14:0/16:0/25:0/25:0) (SMP0199980, PW201673)

Organism: Homo sapiens
Category: Metabolite Pathway / Metabolic

Summary:
Cardiolipin (CL) is an important component of the inner mitochondrial membrane where it constitutes about 20% of the total lipid composition. It is essential for the optimal function of numerous enzymes that are involved in mitochondrial energy metabolism (Wikipedia). Cardiolipin biosynthesis occurs mainly in the mitochondria, but there also exists an alternative synthesis route for CDP-diacylglycerol that takes place in the endoplasmic reticulum. This second route may supplement this pathway. All membrane-localized enzymes are coloured dark green in the image. First, dihydroxyacetone phosphate (or glycerone phosphate) from glycolysis is used by the cytosolic enzyme glycerol-3-phosphate dehydrogenase [NAD(+)] to synthesize sn-glycerol 3-phosphate. Second, the mitochondrial outer membrane enzyme glycerol-3-phosphate acyltransferase esterifies an acyl-group to the sn-1 position of sn-glycerol 3-phosphate to form 1-acyl-sn-glycerol 3-phosphate (lysophosphatidic acid or LPA). Third, the enzyme 1-acyl-sn-glycerol-3-phosphate acyltransferase converts LPA into phosphatidic acid (PA or 1,2-diacyl-sn-glycerol 3-phosphate) by esterifying an acyl-group to the sn-2 position of the glycerol backbone. PA is then transferred to the inner mitochondrial membrane to continue cardiolipin synthesis. Fourth, magnesium-dependent phosphatidate cytidylyltransferase catalyzes the conversion of PA into CDP-diacylglycerol. Fifth, CDP-diacylglycerol--glycerol-3-phosphate 3-phosphatidyltransferase synthesizes phosphatidylglycerophosphate (PGP). Sixth, phosphatidylglycerophosphatase and protein-tyrosine phosphatase dephosphorylates PGP to form phosphatidylglycerol (PG). Last, cardiolipin synthase catalyzes the synthesis of cardiolipin by transferring a phosphatidyl group from a second CDP-diacylglycerol to PG. It requires a divalent metal cation cofactor.

Reactions among these elements:
1. Dihydroxyacetone phosphate + NADH => Glycerol 3-phosphate + NAD; catalyst: Glycerol-3-phosphate dehydrogenase [NAD(+)], cytoplasmic (GPD1)
2. CDP-DG(14:0/16:0) + Glycerol 3-phosphate => PGP(14:0/16:0) + Cytidine monophosphate; catalyst: CDP-diacylglycerol--glycerol-3-phosphate 3-phosphatidyltransferase, mitochondrial
3. Tetradecanoyl-CoA  + Glycerol 3-phosphate => Coenzyme A + LysoPA(14:0/0:0); catalyst: Glycerol-3-phosphate acyltransferase (GPAM), glycerol-3-phosphate acyltransferase

Proteins:
Glycerol-3-phosphate dehydrogenase [NAD(+)], cytoplasmic (GPD1, P21695); 1-Acyl-sn-glycerol-3-phosphate acyltransferase epsilon (AGPAT5, Q9NUQ2); Phosphatidate cytidylyltransferase 2 (CDS2, O95674); CDP-diacylglycerol--glycerol-3-phosphate 3-phosphatidyltransferase, mitochondrial (PGS1, Q32NB8); Phosphatidylglycerophosphatase and protein-tyrosine phosphatase 1 (PTPMT1, Q8WUK0); Cardiolipin synthase (CRLS1, Q9UJA2); Glycerol-3-phosphate acyltransferase

Genes in the diagram:
GPAM

Metabolites:
CDP-DG(14:0/16:0); CDP-DG(25:0/25:0); Coenzyme A; Cytidine monophosphate; Cytidine triphosphate; Dihydroxyacetone phosphate; Glycerol 3-phosphate; Hydrogen Ion; LysoPA(14:0/0:0); NAD; NADH; PA(14:0/16:0); PG(16:0/16:0); PGP(14:0/16:0); Phosphate; Pyrophosphate; Tetradecanoyl-CoA ; Water

References:
PMID 16678169, PMID 21173190, PMID 22409430, PMID 18238778, PMID 24549054, PMID 7772607, PMID 14702039, PMID 17974005